Anaplerotic Reactions in Escherichia coli (genome 562.46712)
Subsystem of BiGGr 562_46712, a genome-scale metabolic model of Escherichia coli (genome 562.46712). It holds 7 reactions and 9 genes.
The model file names no subsystems; reactions are grouped by the subsystem or pathway that their identifiers have in BiGG, VMH, KEGG or MetaCyc, so a group may be only a fragment of its pathway.

- isocitrate(3-) → glyoxylate + succinate(2-) in the cytosol. Isocitrate lyase (EC 4.1.3.1), encoded by HACGFLCL_05223.
- acetyl-CoA(4-) + glyoxylate + H2O → coenzyme A(4-) + hydron + (S)-malate(2-) in the cytosol. malate synthase (EC 2.3.3.9), encoded by HACGFLCL_05224. Rhea 18181.
- (S)-malate(2-) + NAD(1-) → CO2 + NADH(2-) + pyruvate in the cytosol. malic enzyme (NAD) (EC 1.1.1.38, 1.1.1.39), encoded by HACGFLCL_02862. Rhea 12653.
- (S)-malate(2-) + NADP(3-) → CO2 + NADPH(4-) + pyruvate in the cytosol. malic enzyme (NADP) (EC 1.1.1.40), encoded by HACGFLCL_01385. Rhea 18253.
- H2O + triphosphate(4-) → hydron + phosphate + diphosphate(3-) in the cytosol. inorganic triphosphatase (EC 3.6.1.25), encoded by HACGFLCL_01344 or HACGFLCL_01095 or HACGFLCL_00761. Rhea 14157.
- ATP(4-) + oxaloacetate(2-) → ADP(3-) + CO2 + phosphonatoenolpyruvate in the cytosol. phosphoenolpyruvate carboxykinase (EC 4.1.1.49), encoded by HACGFLCL_00436. Rhea 18617.
- CO2 + H2O + phosphonatoenolpyruvate → hydron + oxaloacetate(2-) + phosphate in the cytosol. phosphoenolpyruvate carboxylase (EC 4.1.1.31), encoded by HACGFLCL_05284.

Genes: HACGFLCL_00436, HACGFLCL_02862, HACGFLCL_05223, HACGFLCL_05284, HACGFLCL_05224, HACGFLCL_01385, HACGFLCL_01344, HACGFLCL_01095, HACGFLCL_00761